Cell wall biosynthesis in Acinetobacter baumannii 6013113
Subsystem of AGORA2 Acinetobacter baumannii 6013113, a genome-scale metabolic model of Acinetobacter baumannii 6013113, version 2.01. It holds 43 reactions and 20 genes.

1. Ethanolamine ammonia-lyase, EC 4.3.1.7
   Ethanolamine -> Acetaldehyde + Ammonium  (cytosol)
   Genes: Acinetobacter_baumannii_6013113__.RAST.CDS.2129 or Acinetobacter_baumannii_6013113__.RAST.CDS.2128
   Rhea 15316; KEGG R00749; MetaNetX MNXR97968

2. glucosamine-1-phosphate N-acetyltransferase, EC 2.3.1.157
   Acetyl-CoA + D-Glucosamine 1-phosphate -> N-Acetyl-D-glucosamine 1-phosphate + CoA + H+  (cytosol)
   Genes: Acinetobacter_baumannii_6013113__.RAST.CDS.3515 and Acinetobacter_baumannii_6013113__.RAST.CDS.3515
   MetaNetX MNXR2417

3. glutamine synthetase (uaaAgld), EC 6.3.1.2
   ATP + Ammonium + Undecaprenyl-diphospho-N-acetylmuramoyl-(N-acetylglucosamine)-L-alanyl-D-glutamyl-L-lysyl-D-alanyl-D-alanine -> ADP + H+ + phosphate + Undecaprenyl-diphospho-N-acetylmuramoyl-(N-acetylglucosamine)-L-alanyl-D-glutaminyl-L-lysyl-D-alanyl-D-alanine  (cytosol)
   Genes: Acinetobacter_baumannii_6013113__.RAST.CDS.3777
   MetaNetX MNXR83019

4. 3-hydroxybutyryl-CoA dehydrogenase, EC 1.1.1.157
   3-hydroxyadipyl-CoA + NAD+ -> 2 H+ + NADH + 3-Oxoadipyl-CoA  (cytosol)

5. Hexadecanoyl(palmitoyl)-glycerol-3-phosphate O-acyltransferase
   Glycerol 3-phosphate + fa6coa,Iso-C16:0 CoA Isohexadecanoyl-CoA <-> 1-hexadecanoyl-sn-glycerol 3-phosphate + CoA  (cytosol)
   Genes: Acinetobacter_baumannii_6013113__.RAST.CDS.1851
   MetaNetX MNXR80496

6. phosphoglucosamine mutase, EC 5.4.2.10
   D-Glucosamine 1-phosphate <-> D-Glucosamine 6-phosphate  (cytosol)
   Genes: Acinetobacter_baumannii_6013113__.RAST.CDS.1568 or Acinetobacter_baumannii_6013113__.RAST.CDS.2076
   MetaNetX MNXR4183

7. Polyglycerol-phosphate alpha-glucosyltransferase
   Prenol-45n teichoic acid + 45 UDPglucose <-> 45 H+ + Prenol-45n teichoic acid-glucose substituted + 45 UDP  (cytosol)
   Genes: Acinetobacter_baumannii_6013113__.RAST.CDS.1624 or Acinetobacter_baumannii_6013113__.RAST.CDS.1633
   MetaNetX MNXR80491

8. Stearoyl-glycerol-3-phosphate O-acyltransferase
   Glycerol 3-phosphate + Stearoyl-CoA (n-C18:0CoA) -> 1-octadecanoyl-sn-glycerol 3-phosphate + CoA  (cytosol)
   Genes: Acinetobacter_baumannii_6013113__.RAST.CDS.1851
   MetaNetX MNXR92341

9. Tetradecanoyl-CoA(myristoyl)-glycerol-3-phosphate O-acyltransferase
   Glycerol 3-phosphate + Tetradecanoyl-CoA (n-C14:0CoA) <-> 1-tetradecanoyl-sn-glycerol 3-phosphate + CoA  (cytosol)
   Genes: Acinetobacter_baumannii_6013113__.RAST.CDS.1851
   MetaNetX MNXR28660

10. DTDP-4-Dehydrorhamnose 3, 5-Epimerase, EC 5.1.3.13
   dTDP-4-dehydro-6-deoxy-alpha-D-glucose(2-) -> dTDP-4-dehydro-6-deoxy-L-mannose(2-)  (cytosol)
   MetaNetX MNXR74752

11. Myristoyl-lipoteichoic acid synthesis n=24 linked glucose substituted
   Myristoyllipoteichoic acid (n=24), linked, unsubstituted + 24 UDPglucose <-> 24 H+ + Myristoyllipoteichoic acid (n=24), linked, glucose substituted + 24 UDP  (cytosol)
   Genes: Acinetobacter_baumannii_6013113__.RAST.CDS.1633 or Acinetobacter_baumannii_6013113__.RAST.CDS.1624
   MetaNetX MNXR80535

12. Palmitoyl-lipoteichoic acid synthesis n=24 linked glucose substituted
   Palmitoyllipoteichoic acid (n=24), linked, unsubstituted + 24 UDPglucose <-> 24 H+ + Palmitoyllipoteichoic acid (n=24), linked, glucose substituted + 24 UDP  (cytosol)
   Genes: Acinetobacter_baumannii_6013113__.RAST.CDS.1633 or Acinetobacter_baumannii_6013113__.RAST.CDS.1624
   MetaNetX MNXR80534

13. Stearoyl-lipoteichoic acsd synthesis n=24 linked glucose substituted
   Stearoyllipoteichoic acid (n=24), linked, unsubstituted + 24 UDPglucose <-> 24 H+ + Stearoyllipoteichoic acid (n=24), linked, glucose substituted + 24 UDP  (cytosol)
   Genes: Acinetobacter_baumannii_6013113__.RAST.CDS.1633 or Acinetobacter_baumannii_6013113__.RAST.CDS.1624
   MetaNetX MNXR80536

14. Anteisopentadecanoyl-lipoteichoic acid synthesis n=24 linked glucose substituted
   Anteisopentadecanoyllipoteichoic acid (n=24), linked, unsubstituted + 24 UDPglucose <-> Anteisopentadecanoyllipoteichoic acid (n=24), linked, glucose substituted + 24 H+ + 24 UDP  (cytosol)
   Genes: Acinetobacter_baumannii_6013113__.RAST.CDS.1624 or Acinetobacter_baumannii_6013113__.RAST.CDS.1633
   MetaNetX MNXR80541

15. Anteisoheptadecanoyl-lipoteichoic acid synthesis n=24 linked glucose substituted
   Anteisoheptadecanoyllipoteichoic acid (n=24), linked, unsubstituted + 24 UDPglucose <-> Anteisoheptadecanoyllipoteichoic acid (n=24), linked, glucose substituted + 24 H+ + 24 UDP  (cytosol)
   Genes: Acinetobacter_baumannii_6013113__.RAST.CDS.1624 or Acinetobacter_baumannii_6013113__.RAST.CDS.1633
   MetaNetX MNXR80538

16. Isotetradecanoyl-lipoteichoic acid synthesis n=24 linked glucose substituted
   Isotetradecanoyllipoteichoic acid (n=24), linked, unsubstituted + 24 UDPglucose <-> 24 H+ + Isotetradecanoyllipoteichoic acid (n=24), linked, glucose substituted + 24 UDP  (cytosol)
   Genes: Acinetobacter_baumannii_6013113__.RAST.CDS.1624 or Acinetobacter_baumannii_6013113__.RAST.CDS.1633
   MetaNetX MNXR80539

17. Isopentadecanoyl-lipoteichoic acid synthesis n=24 linked glucose substituted
   Isopentadecanoyllipoteichoic acid (n=24), linked, unsubstituted + 24 UDPglucose <-> 24 H+ + Isopentadecanoyllipoteichoic acid (n=24), linked, glucose substituted + 24 UDP  (cytosol)
   Genes: Acinetobacter_baumannii_6013113__.RAST.CDS.1633 or Acinetobacter_baumannii_6013113__.RAST.CDS.1624
   MetaNetX MNXR80540

18. Isohexadecanoyl-lipoteichoic acid synthesis n=24 linked glucose substituted
   Isohexadecanoyllipoteichoic acid (n=24), linked, unsubstituted + 24 UDPglucose <-> 24 H+ + Isohexadecanoyllipoteichoic acid (n=24), linked, glucose substituted + 24 UDP  (cytosol)
   Genes: Acinetobacter_baumannii_6013113__.RAST.CDS.1633 or Acinetobacter_baumannii_6013113__.RAST.CDS.1624
   MetaNetX MNXR80542

19. Isoheptadecanoyl-lipoteichoic acid synthesis n=24 linked glucose substituted
   Isoheptadecanoyllipoteichoic acid (n=24), linked, unsubstituted + 24 UDPglucose <-> 24 H+ + Isoheptadecanoyllipoteichoic acid (n=24), linked, glucose substituted + 24 UDP  (cytosol)
   Genes: Acinetobacter_baumannii_6013113__.RAST.CDS.1633 or Acinetobacter_baumannii_6013113__.RAST.CDS.1624
   MetaNetX MNXR80537

20. myristoyl-lipoteichoic acid synthesis (n=24), linked, N-acetylglucosamine substituted, EC 2.7.8.-
   Myristoyllipoteichoic acid (n=24), linked, unsubstituted + 24 UDP-N-acetyl-alpha-D-glucosamine(2-) <-> 24 H+ + Myristoyllipoteichoic acid (n=24), linked, N-acetyl-D-glucosamine + 24 UDP  (cytosol)
   Genes: Acinetobacter_baumannii_6013113__.RAST.CDS.2215
   MetaNetX MNXR67455

21. palmitoyl-lipoteichoic acid synthesis (n=24), linked, N-acetylglucosamine substituted, EC 2.7.8.-
   Palmitoyllipoteichoic acid (n=24), linked, unsubstituted + 24 UDP-N-acetyl-alpha-D-glucosamine(2-) <-> 24 H+ + Palmitoyllipoteichoic acid (n=24), linked, N-acetyl-D-glucosamine + 24 UDP  (cytosol)
   Genes: Acinetobacter_baumannii_6013113__.RAST.CDS.2215
   MetaNetX MNXR67454

22. stearoyl-lipoteichoic acid synthesis (n=24), linked, N-acetylglucosamine substituted, EC 2.7.8.-
   Stearoyllipoteichoic acid (n=24), linked, unsubstituted + 24 UDP-N-acetyl-alpha-D-glucosamine(2-) <-> 24 H+ + Stearoyllipoteichoic acid (n=24), linked, N-acetyl-D-glucosamine + 24 UDP  (cytosol)
   Genes: Acinetobacter_baumannii_6013113__.RAST.CDS.2215
   MetaNetX MNXR67456

23. anteisopentadecanoyl-lipoteichoic acid synthesis (n=24), linked, N-acetylglucosamine substituted, EC 2.7.8.-
   Anteisopentadecanoyllipoteichoic acid (n=24), linked, unsubstituted + 24 UDP-N-acetyl-alpha-D-glucosamine(2-) <-> Anteisopentadecanoyllipoteichoic acid (n=24), linked, N-acetyl-D-glucosamine + 24 H+ + 24 UDP  (cytosol)
   Genes: Acinetobacter_baumannii_6013113__.RAST.CDS.2215
   MetaNetX MNXR67461

24. anteisoheptadecanoyl-lipoteichoic acid synthesis (n=24), linked, N-acetylglucosamine substituted, EC 2.7.8.-
   Anteisoheptadecanoyllipoteichoic acid (n=24), linked, unsubstituted + 24 UDP-N-acetyl-alpha-D-glucosamine(2-) <-> Anteisoheptadecanoyllipoteichoic acid (n=24), linked, N-acetyl-D-glucosamine + 24 H+ + 24 UDP  (cytosol)
   Genes: Acinetobacter_baumannii_6013113__.RAST.CDS.2215
   MetaNetX MNXR67458

25. isotetradecanoyl-lipoteichoic acid synthesis (n=24), linked, N-acetylglucosamine substituted, EC 2.7.8.-
   Isotetradecanoyllipoteichoic acid (n=24), linked, unsubstituted + 24 UDP-N-acetyl-alpha-D-glucosamine(2-) <-> 24 H+ + Isotetradecanoyllipoteichoic acid (n=24), linked, N-acetyl-D-glucosamine + 24 UDP  (cytosol)
   Genes: Acinetobacter_baumannii_6013113__.RAST.CDS.2215
   MetaNetX MNXR67459

26. isopentadecanoyl-lipoteichoic acid synthesis (n=24), linked, N-acetylglucosamine substituted, EC 2.7.8.-
   Isopentadecanoyllipoteichoic acid (n=24), linked, unsubstituted + 24 UDP-N-acetyl-alpha-D-glucosamine(2-) <-> 24 H+ + Isopentadecanoyllipoteichoic acid (n=24), linked, N-acetyl-D-glucosamine + 24 UDP  (cytosol)
   Genes: Acinetobacter_baumannii_6013113__.RAST.CDS.2215
   MetaNetX MNXR67460

27. isohexadecanoyl-lipoteichoic acid synthesis (n=24), linked, N-acetylglucosamine substituted, EC 2.7.8.-
   Isohexadecanoyllipoteichoic acid (n=24), linked, unsubstituted + 24 UDP-N-acetyl-alpha-D-glucosamine(2-) <-> 24 H+ + Isohexadecanoyllipoteichoic acid (n=24), linked, N-acetyl-D-glucosamine + 24 UDP  (cytosol)
   Genes: Acinetobacter_baumannii_6013113__.RAST.CDS.2215
   MetaNetX MNXR67462

28. isoheptadecanoyl-lipoteichoic acid synthesis (n=24), linked, N-acetylglucosamine substituted, EC 2.7.8.-
   Isoheptadecanoyllipoteichoic acid (n=24), linked, unsubstituted + 24 UDP-N-acetyl-alpha-D-glucosamine(2-) <-> 24 H+ + Isoheptadecanoyllipoteichoic acid (n=24), linked, N-acetyl-D-glucosamine + 24 UDP  (cytosol)
   Genes: Acinetobacter_baumannii_6013113__.RAST.CDS.2215
   MetaNetX MNXR67457

29. UDP-N-acetylenolpyruvoylglucosamine reductase, EC 1.1.1.158
   H+ + NADPH + UDP-N-acetyl-3-O-(1-carboxyvinyl)-D-glucosamine -> NADP+ + UDP-N-acetylmuramate  (cytosol)
   Genes: Acinetobacter_baumannii_6013113__.RAST.CDS.3443
   MetaNetX MNXR55988

30. UDP-N-acetylmuramoyl-L-alanine synthetase, EC 6.3.2.8
   L-alanine + ATP + UDP-N-acetylmuramate -> ADP + H+ + phosphate + UDP-N-acetylmuramoyl-L-alanine  (cytosol)
   Genes: Acinetobacter_baumannii_6013113__.RAST.CDS.2093
   MetaNetX MNXR55986

31. UDP-N-acetylmuramoyl-L-alanyl-D-glutamate synthetase, EC 6.3.2.9
   ATP + D-Glutamate + UDP-N-acetylmuramoyl-L-alanine -> ADP + H+ + phosphate + UDP-N-acetylmuramoyl-L-alanyl-D-glutamate  (cytosol)
   Genes: Acinetobacter_baumannii_6013113__.RAST.CDS.808
   MetaNetX MNXR5205

32. UDP-N-acetylmuramoyl-L-alanyl-D-glutamyl-meso-2,6-diaminopimelate synthetase, EC 6.3.2.13
   meso-2,6-Diaminoheptanedioate + ATP + UDP-N-acetylmuramoyl-L-alanyl-D-glutamate -> ADP + H+ + phosphate + UDP-N-acetylmuramoyl-L-alanyl-D-gamma-glutamyl-meso-2,6-diaminopimelate  (cytosol)
   Genes: Acinetobacter_baumannii_6013113__.RAST.CDS.1963
   MetaNetX MNXR5186

33. UDP-N-acetylmuramoyl-L-alanyl-D-glutamyl-meso-2,6-diaminopimeloyl-D-alanyl-D-alanine synthetase, EC 6.3.2.15
   D-Alanyl-D-alanine + ATP + UDP-N-acetylmuramoyl-L-alanyl-D-gamma-glutamyl-meso-2,6-diaminopimelate -> ADP + H+ + phosphate + UDP-N-acetylmuramoyl-L-alanyl-D-glutamyl-meso-2,6-diaminopimeloyl-D-alanyl-D-alanine  (cytosol)
   MetaNetX MNXR5251

34. phospho-N-acetylmuramoyl-pentapeptide-transferase (meso-2,6-diaminopimelate), EC 2.7.8.13
   Undecaprenyl phosphate + UDP-N-acetylmuramoyl-L-alanyl-D-glutamyl-meso-2,6-diaminopimeloyl-D-alanyl-D-alanine -> Undecaprenyl-diphospho-N-acetylmuramoyl-L-alanyl-D-glutamyl-meso-2,6-diaminopimeloyl-D-alanyl-D-alanine + UMP  (cytosol)
   Genes: Acinetobacter_baumannii_6013113__.RAST.CDS.1961
   MetaNetX MNXR4101

35. UDP-N-acetylglucosamine-N-acetylmuramyl-(pentapeptide)pyrophosphoryl-undecaprenol N-acetylglucosamine transferase, EC 2.4.1.227
   UDP-N-acetyl-alpha-D-glucosamine(2-) + Undecaprenyl-diphospho-N-acetylmuramoyl-L-alanyl-D-glutamyl-meso-2,6-diaminopimeloyl-D-alanyl-D-alanine -> H+ + Undecaprenyl-diphospho-N-acetylmuramoyl-(N-acetylglucosamine)-L-ala-D-glu-meso-2,6-diaminopimeloyl-D-ala-D-ala + UDP  (cytosol)
   Genes: Acinetobacter_baumannii_6013113__.RAST.CDS.2094
   MetaNetX MNXR55985

36. glutamine synthetase (uaagmda), EC 6.3.1.2
   ATP + Ammonium + Undecaprenyl-diphospho-N-acetylmuramoyl-(N-acetylglucosamine)-L-ala-D-glu-meso-2,6-diaminopimeloyl-D-ala-D-ala -> ADP + H+ + phosphate + Undecaprenyl-diphospho-N-acetylmuramoyl-(N-acetylglucosamine)-L-alanyl-D-glutaminyl-meso-2,6-diaminopimeloyl-D-alanyl-D-alanine  (cytosol)
   Genes: Acinetobacter_baumannii_6013113__.RAST.CDS.3777
   MetaNetX MNXR83021

37. Peptidoglycan subunit synthesis
   Peptidoglycan polymer (n-1 subunits) + H+ + Undecaprenyl-diphospho-N-acetylmuramoyl-(N-acetylglucosamine)-L-ala-D-glu-meso-2,6-diaminopimeloyl-D-ala-D-ala -> Peptidoglycan polymer (n subunits) + CO2 + Undecaprenyl diphosphate  (cytosol)
   Genes: Acinetobacter_baumannii_6013113__.RAST.CDS.1958 or Acinetobacter_baumannii_6013113__.RAST.CDS.3845
   MetaNetX MNXR67415

38. undecaprenyl-diphosphatase, EC 3.6.1.27
   H2O + Undecaprenyl diphosphate -> H+ + phosphate + Undecaprenyl phosphate  (cytosol)
   Genes: Acinetobacter_baumannii_6013113__.RAST.CDS.2883
   MetaNetX MNXR55989

39. UDP-N-acetylglucosamine:undecaprenylphosphate N-acetylglucosamine -1-phosphate transferase, EC 2.7.8.33
   UDP-N-acetyl-alpha-D-glucosamine(2-) + Undecaprenyl phosphate -> UMP + Undecaprenyl diphospho N-acetyl-glucosamine  (cytosol)
   Genes: Acinetobacter_baumannii_6013113__.RAST.CDS.2215
   MetaNetX MNXR81467

40. phospho-N-acetylmuramoyl-pentapeptide-transferase (gamma-glutamate), EC 2.7.8.13
   UDP-N-acetylmuramoyl-L-alanyl-gamma-D-glutamyl-L-lysyl-D-alanyl-D-alanine + Undecaprenyl phosphate -> Undecaprenyl-diphospho-N-acetylmuramoyl-L-alanyl-gamma-D-glutamyl-L-lysyl-D-alanyl-D-alanine + UMP  (cytosol)
   Genes: Acinetobacter_baumannii_6013113__.RAST.CDS.1961
   MetaNetX MNXR55822

41. UDP-N-acetylglucosamine-N-acetylmuramyl-(pentapeptide)pyrophosphoryl-undecaprenol N-acetylglucosamine transferase, EC 2.4.1.227
   Undecaprenyl-diphospho-N-acetylmuramoyl-L-alanyl-gamma-D-glutamyl-L-lysyl-D-alanyl-D-alanine + UDP-N-acetyl-alpha-D-glucosamine(2-) -> H+ + Undecaprenyl-diphospho-N-acetylmuramoyl-(N-acetylglucosamine)-L-alanyl-gamma-D-glutamyl-L-lysyl-D-alanyl-D-alanine + UDP  (cytosol)
   Genes: Acinetobacter_baumannii_6013113__.RAST.CDS.2094
   MetaNetX MNXR55984

42. glutamine synthetase (uaaGgla), EC 6.3.1.2
   ATP + Ammonium + Undecaprenyl-diphospho-N-acetylmuramoyl-(N-acetylglucosamine)-L-alanyl-gamma-D-glutamyl-L-lysyl-D-alanyl-D-alanine -> ADP + H+ + phosphate + Undecaprenyl-diphospho-N-acetylmuramoyl-(N-acetylglucosamine)-L-alanyl-D-isoglutaminyl-L-lysyl-D-alanyl-D-alanine  (cytosol)
   Genes: Acinetobacter_baumannii_6013113__.RAST.CDS.3777
   MetaNetX MNXR83020

43. Undecaprenyl diphosphate synthase, EC 2.5.1.31
   Farnesyl diphosphate + 8 Isopentenyl diphosphate -> 8 Diphosphate + Undecaprenyl diphosphate  (cytosol)
   Genes: Acinetobacter_baumannii_6013113__.RAST.CDS.3392
   MetaNetX MNXR55990